Glycerophospholipid metabolism in Firmicutes bacterium CAG:321
Subsystem of 1263018.0 (lanl/friendlyNets), a genome-scale metabolic model of Firmicutes bacterium CAG:321. It holds 5 reactions and 2 genes.
The model file names no subsystems; reactions are grouped by the subsystem or pathway that their identifiers have in BiGG, VMH, KEGG or MetaCyc, so a group may be only a fragment of its pathway.

1. sn-Glycero-3-phosphocholine glycerophosphohydrolase (rxn00758_c0), EC 3.1.4.2, 3.1.4.46
   Glycerophosphocholine + H2O → Choline + H+ + Glycerol-3-phosphate  (cytosol)
   Genes: CDE39834.1

2. sn-Glycerol-3-phosphate:NADP+ 2-oxidoreductase (rxn00612_c0), EC 1.1.1.94
   NADP + Glycerol-3-phosphate ⇌ NADPH + Glycerone-phosphate + H+  (cytosol)
   Genes: CDE38916.1

3. sn-Glycerol-3-phosphate:NAD+ 2-oxidoreductase (rxn00611_c0), EC 1.1.1.8, 1.1.1.94
   NAD + Glycerol-3-phosphate ⇌ NADH + H+ + Glycerone-phosphate  (cytosol)
   Genes: CDE38916.1

4. CDPglycerol phosphoglycerohydrolase (rxn00620_c0), EC 3.6.1.16
   CMP + 2 H+ + Glycerol-3-phosphate → H2O + CDPglycerol  (cytosol)

5. sn-Glycero-3-phosphoethanolamine glycerophosphohydrolase (rxn01073_c0), EC 3.1.4.2, 3.1.4.46
   Glycerophosphoethanolamine + H2O → Aminoethanol + H+ + Glycerol-3-phosphate  (cytosol)
   Genes: CDE39834.1

Genes: CDE38916.1, CDE39834.1